Reactions with no subsystem in Streptococcus agalactiae GB00543
Subsystem of AGORA2 Streptococcus agalactiae GB00543, a genome-scale metabolic model of Streptococcus agalactiae GB00543, version 2.01. It holds 13 reactions and 19 genes.

- ADP [cytosol] + 4 proton [extracellular space] + hydrogenphosphate [cytosol] => ATP [cytosol] + Water [cytosol] + 3 proton [cytosol]. ATP synthase (four protons for one ATP) (EC 3.6.3.14), encoded by SAG0326_RS111540 and unknown genes and (SAG0326_RS111535 or WP_000068054.1) and SAG0326_RS111555 and unknown gene and SAG0326_RS111550 and SAG0326_RS111545. MetaNetX MNXR81785.
- 2 proton [cytosol] + 0.5 O2 [cytosol] + Ubiquinol-8 [cytosol] => Water [cytosol] + 2 proton [extracellular space] + Ubiquinone-8 [cytosol]. cytochrome oxidase bd (ubiquinol-8: 2 protons) (EC 1.10.3.14), encoded by 1154917.3.852_17.peg or 1154917.3.853.peg. MetaNetX MNXR55178.
- proton + Nicotinamide adenine dinucleotide - reduced + Riboflavin => Nicotinamide adenine dinucleotide + Reduced riboflavin in the cytosol. flavin reductase (NAD) (EC 1.5.1.36, 1.5.1.41), encoded by SAG0326_RS114110. MetaNetX MNXR82867.
- Reduced ferredoxin + Nicotinamide adenine dinucleotide phosphate <=> Oxidized ferredoxin + proton + Nicotinamide adenine dinucleotide phosphate - reduced in the cytosol. ferredoxin oxidoreductase (EC 1.18.1.2), encoded by WP_001044158.1. MetaNetX MNXR2293.
- Hydrogen [cytosol] + 2 proton [cytosol] + Ubiquinone-8 [cytosol] => 2 proton [extracellular space] + Ubiquinol-8 [cytosol]. hydrogenase (ubiquinone-8: 2 protons) (EC 1.12.99.6), encoded by unknown genes and (WP_000151499.1 or SAG0326_RS117350) and unknown genes. MetaNetX MNXR69266.
- proton + Nicotinamide adenine dinucleotide - reduced + Ubiquinone-8 => Nicotinamide adenine dinucleotide + Ubiquinol-8 in the cytosol. NADH dehydrogenase (ubiquinone-8 ) (EC 1.6.5.3), encoded by SAG0326_RS112060 or QOR44_RS08480 or SAG0326_RS117355 or QOR44_RS02615 or SAG0326_RS115185. MetaNetX MNXR83430.
- 4.5 proton [cytosol] + Nicotinamide adenine dinucleotide - reduced [cytosol] + Ubiquinone-8 [cytosol] => 3.5 proton [extracellular space] + Nicotinamide adenine dinucleotide [cytosol] + Ubiquinol-8 [cytosol]. NADH dehydrogenase (ubiquinone-8 & 3.5 protons) (EC 1.6.5.3), encoded by nox or WP_000137253.1. MetaNetX MNXR83431.
- 2-Demethylmenaquinone 8 [cytosol] + 3.8 proton [cytosol] + Nicotinamide adenine dinucleotide - reduced [cytosol] => 2-Demethylmenaquinol 8 [cytosol] + 2.8 proton [extracellular space] + Nicotinamide adenine dinucleotide [cytosol]. NADH dehydrogenase (demethylmenaquinone-8 & 2.8 protons) (EC 1.6.5.3), encoded by WP_000137253.1 or nox. MetaNetX MNXR69517.
- 2-Demethylmenaquinone 8 + proton + Nicotinamide adenine dinucleotide - reduced => 2-Demethylmenaquinol 8 + Nicotinamide adenine dinucleotide in the cytosol. NADH dehydrogenase (demethylmenaquinone-8 & 0 protons) (EC 1.6.5.3), encoded by SAG0326_RS115185 or QOR44_RS02615 or SAG0326_RS117355 or QOR44_RS08480 or SAG0326_RS112060. MetaNetX MNXR26765.
- 2 proton [cytosol] + Menaquinol 8 [cytosol] + 0.5 O2 [cytosol] => Water [cytosol] + 2 proton [extracellular space] + Menaquinone 8 [cytosol]. cytochrome oxidase bd (menaquinol-8: 2 protons) (EC 1.10.3.12), encoded by 1154917.3.852_17.peg or 1154917.3.853.peg. MetaNetX MNXR68616.
- proton + Menaquinone 8 + Nicotinamide adenine dinucleotide - reduced => Menaquinol 8 + Nicotinamide adenine dinucleotide in the cytosol. NADH dehydrogenase (menaquinone-8 & 0 protons) (EC 1.6.5.3), encoded by SAG0326_RS117355 or QOR44_RS02615 or SAG0326_RS115185 or SAG0326_RS112060 or QOR44_RS08480. MetaNetX MNXR83428.
- 3 proton [cytosol] + Menaquinone 8 [cytosol] + Nicotinamide adenine dinucleotide - reduced [cytosol] => 2 proton [extracellular space] + Menaquinol 8 [cytosol] + Nicotinamide adenine dinucleotide [cytosol]. NADH dehydrogenase (menaquinone-8 & 2 protons) (EC 1.6.5.3), encoded by WP_000137253.1 or nox. MetaNetX MNXR69516.
- 0.0079397 10-Formyltetrahydrofolate + 0.0079397 2-Demethylmenaquinone 8 + 0.0079397 5-Methyltetrahydrofolate + 0.0079397 acyl carrier protein + 0.0018061 Peptidoglycan polymer (n subunits) + 0.0079397 Adenosylcobalamin + 0.0018061 Anteisoheptadecanoyllipoteichoic acid (n=24), linked, unsubstituted + 0.0018061 Anteisoheptadecanoyllipoteichoic acid (n=24), linked, N-acetyl-D-glucosamine + 0.0018061 Anteisoheptadecanoyllipoteichoic acid (n=24), linked, D-alanine substituted + 0.0018061 Anteisoheptadecanoyllipoteichoic acid (n=24), linked, glucose substituted + 0.26756 L-alanine + 0.0079397 S-Adenosyl-L-methionine + 0.1934 L-arginine + 0.14833 L-asparagine + 0.14833 L-aspartate + 41.2914 ATP + 0.0079397 calcium(2+) + 0.0079397 Chloride + 0.0085871 cardiolipin (tetraoctadecanoyl, n-C18:0) + 0.0085871 cardiolipin (14-methyl-hexadecanoyl, anteiso-C17) + 0.0085871 cardiolipin (15-methyl-hexadecanoyl, iso-C17) + 0.0079397 Coenzyme A + 0.0079397 Co2+ + 0.026124 CTP + 0.0079397 Cu2+ + 0.056954 L-cysteine + 0.01739 dATP + 0.0094877 dCTP + 0.0094877 dGTP + DNA replication + 0.01739 dTTP + 0.0079397 Flavin adenine dinucleotide oxidized + 0.0079397 Fe2+ + 0.0079397 Fe3+ + 0.261 L-glutamine + 0.261 L-glutamate + 0.40933 Glycine + 0.0018061 glycerol teichoic acid (n=45), linked, unsubstituted + 0.0018061 glycerol teichoic acid (n=45), linked, D-ala substituted + 0.0018061 glycerol teichoic acid (n=45), linked, glucose substituted + 0.0079397 Reduced glutathione + 0.042403 GTP + 41.257 proton + 0.081948 L-histidine + 0.0018061 Isoheptadecanoyllipoteichoic acid (n=24), linked, unsubstituted + 0.0018061 Isoheptadecanoyllipoteichoic acid (n=24), linked, N-acetyl-D-glucosamine + 0.0018061 Isoheptadecanoyllipoteichoic acid (n=24), linked, D-alanine substituted + 0.0018061 Isoheptadecanoyllipoteichoic acid (n=24), linked, glucose substituted + 0.27043 L-isoleucine + 0.0079397 potassium + 0.34746 L-leucine + 0.3237 L-lysine + 0.1135 L-methionine + 0.0079397 magnesium + 0.0079397 Mn2+ + 0.0079397 Menaquinone 8 + 0.0079397 Nicotinamide adenine dinucleotide + 0.0079397 Nicotinamide adenine dinucleotide phosphate + 0.0085871 phosphatidylethanolamine (dioctadecanoyl, n-C18:0) + 0.0085871 Phosphatidylethanolamine (14-methyl-hexadecanoyl, anteiso-C17) + 0.0085871 Phosphatidylethanolamine (15-methyl-hexadecanoyl, iso-C17) + 0.0085871 Phosphatidylglycerol (dioctadecanoyl, n-C18:0) + 0.0085871 Phosphatidylglycerol (14-methyl-hexadecanoyl, anteiso-C17) + 0.0085871 Phosphatidylglycerol (15-methyl-hexadecanoyl, iso-C17) + 0.17619 L-phenylalanine + 0.0079397 Protoheme + 0.16103 L-proline + Protein biosynthesis + 0.0079397 Putrescine + 0.0079397 Pyridoxal 5-phosphate + 0.0079397 Ubiquinone-8 + 0.0079397 Riboflavin + RNA transcription + 0.21675 L-serine + 0.0079397 Siroheme + 0.0079397 sulfate + 0.0079397 Spermidine + 0.0018061 Stearoyllipoteichoic acid (n=24), linked, unsubstituted + 0.0018061 Stearoyllipoteichoic acid (n=24), linked, N-acetyl-D-glucosamine + 0.0018061 Stearoyllipoteichoic acid (n=24), linked, D-alanine substituted + 0.0018061 Stearoyllipoteichoic acid (n=24), linked, glucose substituted + 0.0018061 minor teichoic acid (acetylgalactosamine glucose phosphate, n=30) + 0.0079397 5,6,7,8-Tetrahydrofolate + 0.0079397 Thiamine diphosphate + 0.18684 L-threonine + 0.054496 L-tryptophan + 0.11104 L-tyrosine + 0.0018061 Undecaprenyl diphosphate + 0.028225 UTP + 0.30772 L-valine + 0.0079397 Zinc => 0.0072242 Peptidoglycan polymer (n-1 subunits) + 41.257 ADP + 0.0079397 apoprotein + Produced biomass + 0.0079397 Cobinamide + 0.0079397 5,6-Dimethylbenzimidazole + 45.354 Water + 41.2491 hydrogenphosphate + 0.1849 Diphosphate in the cytosol. bio1, no gene assigned.